One subsystem of SRR22360839_bin.3 (ParkinsonLab/Chicken_microbiome), a genome-scale metabolic model of an organism or community that the file does not name: 7 reactions and 3 genes.

reaction | equation | compartment | EC | gene rule | PMID
D-ribose-5-phosphate aldose-ketose-isomerase | ribose-5-phosphate <=> D-Ribulose5-phosphate | cytosol | 5.3.1.6 | k141_95422_1168_1824 | -
D-Ribulose-5-phosphate 3-epimerase | D-Ribulose5-phosphate <=> D-Xylulose5-phosphate | cytosol | 5.1.3.1 | k141_36506_1641_1090 | -
D-ribose-5-phosphate aldose-ketose-isomerase | alpha-D-Ribose 5-phosphate <=> D-Ribulose5-phosphate | cytosol | 5.3.1.6 | k141_95422_1168_1824 | -
D-fructose-1,6-bisphosphate D-glyceraldehyde-3-phosphate-lyase (glycerone-phosphate-forming) | D-fructose-1,6-bisphosphate <=> Glyceraldehyde3-phosphate + Glycerone-phosphate | cytosol | 4.1.2.13, 4.1.2.7 | k141_60866_125_976 | -
Sedoheptulose 1,7-bisphosphate D-glyceraldehyde-3-phosphate-lyase | Sedoheptulose 1,7-bisphosphate <=> Glycerone-phosphate + D-Erythrose4-phosphate | cytosol | 4.1.2.13, 4.1.2.7 | k141_60866_125_976 | -
D-Fructose 1-phosphate D-glyceraldehyde-3-phosphate-lyase | D-fructose-1-phosphate <=> D-Glyceraldehyde + Glycerone-phosphate | cytosol | 4.1.2.13, 4.1.2.7 | k141_60866_125_976 | -
beta-D-fructose-1,6-bisphosphate D-glyceraldehyde-3-phosphate-lyase (glycerone-phosphate-forming) | 1,6-di-O-phosphonato-beta-D-fructofuranose <=> Glyceraldehyde3-phosphate + Glycerone-phosphate | cytosol | 4.1.2.13, 4.1.2.7 | k141_60866_125_976 | -

Subsystem: pentose phosphate pathway (non-oxidative branch) II